Nucleotide salvage pathway in Homo sapiens
Subsystem of Puniya2021 - Naive CD4+ T cell metabolic model (tkn-tub/bioelectrodynamics), a genome-scale metabolic model of Homo sapiens. It holds 3 reactions and 2 genes.

reaction | equation | compartment | EC | gene rule | PMID
Adenine Phosphoribosyltransferase | Adenine + 5-Phospho-Alpha-D-Ribose 1-Diphosphate → AMP + Diphosphate | cytoplasm | 2.4.2.7 | APRT | -
Guanine Phosphoribosyltransferase | Guanine + 5-Phospho-Alpha-D-Ribose 1-Diphosphate → Guanosine-5'-Monophosphate + Diphosphate | cytoplasm | 2.4.2.8 | HPRT1 | -
Hypoxanthine Phosphoribosyltransferase (Hypoxanthine) | Hypoxanthine + 5-Phospho-Alpha-D-Ribose 1-Diphosphate → Inosine-5'-Monophosphate + Diphosphate | cytoplasm | 2.4.2.8 | HPRT1 | -

Genes: APRT, HPRT1